Anthocyanin biosynthesis in Lactiplantibacillus plantarum
Subsystem of Lactobacillus plantarum strain L31-1 (Tjmoutinho/Lactobacillus), a genome-scale metabolic model of Lactiplantibacillus plantarum. It holds 6 reactions and 1 gene.
The model file names no subsystems; reactions are grouped by the subsystem or pathway that their identifiers have in BiGG, VMH, KEGG or MetaCyc, so a group may be only a fragment of its pathway.

reaction | equation | compartment | EC | gene rule | PMID
rxn07670_c: hydroxycinnamoyl-CoA:anthocyanidin 3,5-diglucoside 5-O-glucoside-6'''-O-hydroxycinnamoyltransferase | 4-Coumaroyl-CoA + Pelargonin <-> CoA + Pelargonidin 3-O-beta-D-glucoside 5-O-(6-coumaroyl-beta-D-glucoside) | cytosol | 2.3.1.153 | 1590_._150_._peg_._615 | -
rxn07721_c: hydroxycinnamoyl-CoA:anthocyanidin 3,5-diglucoside 5-O-glucoside-6'''-O-hydroxycinnamoyltransferase | Caffeoyl-CoA + Cyanin <-> CoA + Cyanidin 3-glucoside 5-caffeoylglucoside | cytosol | 2.3.1.153 | 1590_._150_._peg_._615 | -
rxn07734_c: hydroxycinnamoyl-CoA:anthocyanidin 3,5-diglucoside 5-O-glucoside-6'''-O-hydroxycinnamoyltransferase | Caffeoyl-CoA + Delphin <-> CoA + Delphinidin 3-glucoside 5-caffoyl-glucoside | cytosol | 2.3.1.153 | 1590_._150_._peg_._615 | -
rxn07673_c: hydroxycinnamoyl-CoA:anthocyanidin 3,5-diglucoside 5-O-glucoside-6'''-O-hydroxycinnamoyltransferase | 4-Coumaroyl-CoA + Delphin <-> CoA + Delphinidin 3-O-beta-D-glucoside 5-O-(6-coumaroyl-beta-D-glucoside) | cytosol | 2.3.1.153 | 1590_._150_._peg_._615 | -
rxn07720_c: hydroxycinnamoyl-CoA:anthocyanidin 3,5-diglucoside 5-O-glucoside-6'''-O-hydroxycinnamoyltransferase | Caffeoyl-CoA + Pelargonin <-> CoA + Pelargonidin 3-glucoside 5-caffeoylglucoside | cytosol | 2.3.1.153 | 1590_._150_._peg_._615 | -
rxn07672_c: hydroxycinnamoyl-CoA:anthocyanidin 3,5-diglucoside 5-O-glucoside-6'''-O-hydroxycinnamoyltransferase | 4-Coumaroyl-CoA + Cyanin <-> CoA + Cyanidin 3-O-beta-D-glucoside 5-O-(6-coumaroyl-beta-D-glucoside) | cytosol | 2.3.1.153 | 1590_._150_._peg_._615 | -